Reactions with no subsystem in an organism or community that the file does not name (part 2 of 2)
Subsystem of curated_model_2017_09_19_11:19:20 (gulermalaria/iPfal17_curation), a genome-scale metabolic model of an organism or community that the file does not name. It holds 328 reactions and 218 genes.

137. acoa_prod15
   Tetradecanoyl CoA n C140CoA => Acyl-CoA  (cytoplasm)

138. acetyl-CoA C-acyltransferase
   3 Oxooctadecanoyl CoA + Coenzyme_A => Acetyl_CoA + Palmitoyl CoA n C160CoA  (cytoplasm)
   Genes: PF14_0484

139. acoa_prod12
   Palmitoyl CoA n C160CoA => Acyl-CoA  (cytoplasm)

140. biomass
   0.000223 10_Formyltetrahydrofolate [cytoplasm] + 0.000223 2 Octaprenyl 6 hydroxyphenol [mitochondria] + 0.01 2_Oxoglutarate [cytoplasm] + 0.1364 L_Alanine [cytoplasm] + 0.000223 S Adenosyl L methionine [cytoplasm] + 0.1349 L_Arginine [cytoplasm] + 0.6245 L_Asparagine [cytoplasm] + 0.2994 L_Aspartate [cytoplasm] + 60.01 ATP [cytoplasm] + 0.000576 Coenzyme_A [cytoplasm] + 0.0437 CTP [cytoplasm] + 0.0674 L_Cysteine [cytoplasm] + 0.02721 dATP [cytoplasm] + 0.00655 dCTP [cytoplasm] + 0.00655 dGTP [cytoplasm] + 0.02721 dTTP [cytoplasm] + 0.000223 FAD [cytoplasm] + 0.007106 Fe2 [cytoplasm] + 0.007106 Fe3 [cytoplasm] + 0.1353 L_Glutamine [cytoplasm] + 0.3505 L_Glutamate [cytoplasm] + 0.1827 Glycine [cytoplasm] + 0.003 Oxidized_glutathione [cytoplasm] + 0.087 Reduced_glutathione [cytoplasm] + 0.06241 GTP [cytoplasm] + 54.462 H2O [cytoplasm] + 0.1 hemozoin [extracellular] + 0.1063 L_Histidine [cytoplasm] + 0.3566 L_Isoleucine [cytoplasm] + 0.01 L_Lactate [extracellular] + 0.3405 L_Leucine [cytoplasm] + 0.1 lipid [cytoplasm] + 0.5124 L_Lysine [cytoplasm] + 0.01 L_Malate [cytoplasm] + 0.1019 L_Methionine [cytoplasm] + 0.000223 5 10 Methylenetetrahydrofolate [cytoplasm] + 0.001831 NAD+ [cytoplasm] + 0.000447 NADP+ [cytoplasm] + 0.011843 Ammonium [cytoplasm] + 0.1823 L_Phenylalanine [cytoplasm] + 0.000223 Protoheme [mitochondria] + 0.1085 L_Proline [cytoplasm] + 0.1 protein [cytoplasm] + 0.0479 Putrescine [cytoplasm] + 0.000223 Pyridoxal 5 phosphate [cytoplasm] + 0.000223 Riboflavin [cytoplasm] + 0.3055 L_Serine [cytoplasm] + 0.003948 Sulfate [cytoplasm] + 0.00959 Spermidine [cytoplasm] + 0.000223 5 6 7 8 Tetrahydrofolate [cytoplasm] + 0.000223 Thiamine_diphosphate [cytoplasm] + 0.2045 L_Threonine [cytoplasm] + 0.02095 L_Tryptophan [cytoplasm] + 0.1379 L_Tyrosine [cytoplasm] + 0.2219 UTP [cytoplasm] + 0.203 L_Valine [cytoplasm] => 59.81 ADP [cytoplasm] + Biomass: total [cytoplasm] + 59.81 H [cytoplasm] + 59.806 Phosphate [cytoplasm] + 0.7739 Diphosphate [cytoplasm]

141. triacylglycerol lipase
   H2O + triacylglycerol => Lipid + diacylglycerol + H  (cytoplasm)

142. lipid1
   Lipid <=> Decanoate n C100 + Dodecanoate n C120 + Hexadecanoate n C160 + Hexadecenoate n C161 + Hexanoate n C60 + octadecanoate n C180 + octadecenoate n C181 + octanoate n C80 + tetradecanoate n C140 + tetradecenoate n C141  (cytoplasm)

143. lipid3
   diacylglycerol <=> 1 2 Diacyl sn glycerol didodecanoyl n C120 + 1 2 Diacyl sn glycerol ditetradecanoyl n C140 + 1 2 Diacyl sn glycerol ditetradec 7 enoyl n C141 + 1 2 Diacyl sn glycerol dihexadecanoyl n C160 + 1 2 Diacyl sn glycerol dihexadec 9 enoyl n C161 + 1 2 Diacyl sn glycerol dioctadecanoyl n C180 + 1 2 Diacyl sn glycerol dioctadec 11 enoyl n C181  (cytoplasm)

144. dgl_prod2
   1 2 Diacyl sn glycerol didodecanoyl n C120 => all_dgl  (cytoplasm)

145. Lipid_prod
   0.2 all_apg + 4 all_dgl + 35 all_pc + 18 all_pe + 1.5 all_pg + 4.25 all_pi + 0.519 holesterol + 14 sphingomyelin + 1.5 triacylglycerol => lipid  (cytoplasm)

146. dgl_prod3
   1 2 Diacyl sn glycerol ditetradecanoyl n C140 => all_dgl  (cytoplasm)

147. dgl_prod4
   1 2 Diacyl sn glycerol ditetradec 7 enoyl n C141 => all_dgl  (cytoplasm)

148. dgl_prod5
   1 2 Diacyl sn glycerol dihexadecanoyl n C160 => all_dgl  (cytoplasm)

149. dgl_prod6
   1 2 Diacyl sn glycerol dihexadec 9 enoyl n C161 => all_dgl  (cytoplasm)

150. dgl_prod7
   1 2 Diacyl sn glycerol dioctadecanoyl n C180 => all_dgl  (cytoplasm)

151. dgl_prod8
   1 2 Diacyl sn glycerol dioctadec 11 enoyl n C181 => all_dgl  (cytoplasm)

152. diacylglycerol cholinephosphotransferase
   CDPcholine + 0.01 diacylglycerol => CMP + H + 0.01 Phosphatidylcholine  (cytoplasm)
   Genes: PFF1375c

153. SMS
   ceramide + Phosphatidylcholine => diacylglycerol + sphingomyelin  (cytoplasm)
   Genes: PFF1215w or PFF1210w

154. DGAT
   LipidCoa + diacylglycerol => Coenzyme_A + triacylglycerol  (cytoplasm)

155. ethanolaminephosphotransferase
   CDPethanolamine + 0.01 diacylglycerol <=> CMP + H + 0.01 phosphatidylethanolamine  (cytoplasm)
   Genes: PFF1375c

156. PE1
   phosphatidylethanolamine didodecanoyl n C120 <=> phosphatidylethanolamine  (cytoplasm)

157. PE2
   phosphatidylethanolamine ditetradecanoyl n C140 <=> phosphatidylethanolamine  (cytoplasm)

158. PE3
   phosphatidylethanolamine ditetradec 7 enoyl n C141 <=> phosphatidylethanolamine  (cytoplasm)

159. PE4
   phosphatidylethanolamine dihexadecanoyl n C160 <=> phosphatidylethanolamine  (cytoplasm)

160. PE5
   phosphatidylethanolamine dihexadec 9enoyl n C161 <=> phosphatidylethanolamine  (cytoplasm)

161. PE6
   phosphatidylethanolamine dioctadecanoyl n C180 <=> phosphatidylethanolamine  (cytoplasm)

162. PE7
   phosphatidylethanolamine dioctadec 11 enoyl n C181 <=> phosphatidylethanolamine  (cytoplasm)

163. pe_prod8
   phosphatidylethanolamine => all_pe  (cytoplasm)

164. PLIPC
   Phosphatidylcholine <=> Choline_phosphate + diacylglycerol  (cytoplasm)
   Genes: PF10_0132

165. dgl_prod1
   diacylglycerol => all_dgl  (cytoplasm)

166. pc_prod
   Phosphatidylcholine => all_pc  (cytoplasm)

167. acoa_prod6
   Hexadecenoyl CoA n C161CoA => Acyl-CoA  (cytoplasm)

168. acoa_prod11
   Octadecenoyl CoA n C181CoA => Acyl-CoA  (cytoplasm)

169. acoa_prod14
   Stearoyl CoA n C180CoA => Acyl-CoA  (cytoplasm)

170. acoa_prod16
   Tetradecenoyl CoA n C141CoA => Acyl-CoA  (cytoplasm)

171. lipid4
   CDPdiacylglycerol <=> CDP 1 2 didodecanoylglycerol + CDP 1 2 dihexadec 9 enoylglycerol + CDP 1 2 dihexadecanoylglycerol + CDP 1 2 dioctadec 11 enoylglycerol + CDP 1 2 dioctadecanoylglycerol + CDP 1 2 ditetradec 7 enoylglycerol + CDP 1 2 ditetradecanoylglycerol  (cytoplasm)

172. lipid6
   Lipid <=> Decanoate n C100 + Dodecanoate n C120 + Hexadecanoate n C160 + Hexadecenoate n C161 + Hexanoate n C60 + octadecanoate n C180 + octadecenoate n C181 + octanoate n C80 + tetradecanoate n C140 + tetradecenoate n C141  (extracellular)

173. lipid7
   LipidCoa <=> Decanoyl CoA n C100CoA + Dodecanoyl CoA n C120CoA + Hexadecenoyl CoA n C161CoA + Hexanoyl CoA n C60CoA + Octanoyl CoA n C80CoA + Octadecenoyl CoA n C181CoA + Palmitoyl CoA n C160CoA + Stearoyl CoA n C180CoA + Tetradecanoyl CoA n C140CoA + Tetradecenoyl CoA n C141CoA  (extracellular)

174. lipid8
   diacylglycerol <=> 1 2 Diacyl sn glycerol didodecanoyl n C120 + 1 2 Diacyl sn glycerol ditetradecanoyl n C140 + 1 2 Diacyl sn glycerol ditetradec 7 enoyl n C141 + 1 2 Diacyl sn glycerol dihexadecanoyl n C160 + 1 2 Diacyl sn glycerol dihexadec 9 enoyl n C161 + 1 2 Diacyl sn glycerol dioctadecanoyl n C180 + 1 2 Diacyl sn glycerol dioctadec 11 enoyl n C181  (extracellular)

175. lipid9
   CDPdiacylglycerol <=> CDP 1 2 didodecanoylglycerol + CDP 1 2 dihexadec 9 enoylglycerol + CDP 1 2 dihexadecanoylglycerol + CDP 1 2 dioctadec 11 enoylglycerol + CDP 1 2 dioctadecanoylglycerol + CDP 1 2 ditetradec 7 enoylglycerol + CDP 1 2 ditetradecanoylglycerol  (extracellular)

176. 3-oxoacyl-[acyl-carrier-protein] reductase
   3 Oxohexanoyl acyl carrier protein + H + Nicotinamide adenine dinucleotide phosphate reduced <=> R 3 Hydroxyhexanoyl acyl carrier protein + NADP+  (apicoplast)
   Genes: PFI1125c

177. Crotonoyl-[acyl-carrier-protein] hydratase
   R 3 Hydroxyhexanoyl acyl carrier protein => H2O + trans Hex 2 enoyl acyl carrier protein  (apicoplast)
   Genes: PF13_0128

178. enoyl-[acyl-carrier-protein] reductase (NADH)
   H + Nicotinamide adenine dinucleotide reduced + trans Hex 2 enoyl acyl carrier protein => Hexanoyl ACP n C60ACP + NAD+  (apicoplast)
   Genes: PFF0730c

179. phosphoinositide phospholipase C
   H2O + 0.01 1 Phosphatidyl D myo inositol 4 5 bisphosphate => 0.01 diacylglycerol + H + 1D myo Inositol 1 4 5 trisphosphate  (cytoplasm)
   Genes: PF10_0132

180. inositol-polyphosphate multikinase
   ATP + 1D myo Inositol 1 4 5 trisphosphate => ADP + H + 1D-myo-Inositol 1,4,5,6-tetrakisphosphate  (cytoplasm)
   Genes: PF13_0089

181. inositol-polyphosphate multikinase
   ATP + 1D-myo-Inositol 1,4,5,6-tetrakisphosphate => ADP + H + 1D-myo-Inositol 1,3,4,5,6-pentakisphosphate  (cytoplasm)
   Genes: PF13_0089

182. CDP-diacylglycerol-inositol 3-phosphatidyltransferase
   0.01 CDPdiacylglycerol + myo_Inositol => CMP + H + 0.01 phosphatidyl 1D myo inositol  (cytoplasm)
   Genes: MAL13P1_82

183. phosphatidylinositol 3-kinase
   ATP + 0.01 phosphatidyl 1D myo inositol => ADP + H + 0.01 phosphatidyl 1D myo 3 inositol  (cytoplasm)
   Genes: PFE0765w

184. pi_prod2
   phosphatidyl 1D myo 3 inositol => all_pi  (cytoplasm)

185. 1-phosphatidylinositol 4-kinase
   ATP + 0.01 phosphatidyl 1D myo inositol => ADP + H + 0.01 phosphatidyl 1D myo 4 inositol  (cytoplasm)
   Genes: PFE0485w

186. pi_prod1
   phosphatidyl 1D myo 4 inositol => all_pi  (cytoplasm)

187. pi_prod3
   phosphatidyl 1D myo inositol => all_pi  (cytoplasm)

188. trans-pentaprenyltranstransferase
   Isopentenyl_diphosphate + all trans Pentaprenyl diphosphate => all trans Hexaprenyl diphosphate + Diphosphate  (mitochondria)
   Genes: PFB0130w

189. trans-hexaprenyltranstransferase
   all trans Hexaprenyl diphosphate + Isopentenyl_diphosphate => all trans Heptaprenyl diphosphate + Diphosphate  (mitochondria)
   Genes: PFB0130w

190. hypoxanthine phosphoribosyltransferase
   5 Phospho alpha D ribose 1 diphosphate + Xanthine => Diphosphate + Xanthosine 5 phosphate  (cytoplasm)
   Genes: PF10_0121

191. bis(5'-nucleosyl)-tetraphosphatase (asymmetrical)
   H2O + P1,P4-Bis(5'-uridyl) tetraphosphate => 2 H + UMP + UTP  (cytoplasm)
   Genes: PFE1035c

192. AMPPT1
   ADP + UDP <=> AMP + UTP  (cytoplasm)
   Genes: PFD0755c

193. RNDR5
   Reduced_thioredoxin + UTP => dUDP + H2O + Oxidized_thioredoxin  (cytoplasm)
   Genes: PF10_0154 and PF14_0053 and PF14_0352

194. aconitate hydratase
   Citrate <=> cis_Aconitate + H2O  (cytoplasm)
   Genes: PF13_0229

195. aconitate hydratase
   cis_Aconitate + H2O <=> Isocitrate  (cytoplasm)
   Genes: PF13_0229

196. Protein disulfide-isomerase
   protein disulfide isomerase II oxidized + 2 Reduced_glutathione => protein disulfide isomerase II reduced + Oxidized_glutathione  (cytoplasm)
   Genes: MAL8P1_17 or PF11_0352 or PF13_0272 or PF14_0694 or PFI0950w

197. Protein disulfide-isomerase
   periplasmic disulfide isomerasethiol disulphide oxidase oxidized + 2 Reduced_glutathione => periplasmic disulfide isomerasethiol disulphide oxidase reduced + Oxidized_glutathione  (cytoplasm)
   Genes: MAL8P1_17 or PF11_0352 or PF13_0272 or PF14_0694 or PFI0950w

198. MET SLV
   5 methylthio d ribose 1 phosphate => L_Methionine  (cytoplasm)

199. 2.1.1.12
   S Adenosyl L methionine + L_Methionine => S Adenosyl L homocysteine + S-Methyl-L-methionine  (cytoplasm)
   Genes: PF10_0197

200. 6-pyruvoyltetrahydropterin synthase
   2 Amino 4 hydroxy 6 erythro 1 2 3 trihydroxypropyl dihydropteridine triphosphate => 6 hydroxymethyl dihydropterin + Inorganic_triphosphate  (cytoplasm)
   Genes: PFF1360w

201. trna_ala
   tRNA_Ala <=>  (cytoplasm)
   Genes: PF3D7_0411500 or PF3D7_0620800 or PF3D7_0702700

202. trna_asp
   tRNA_Asp <=>  (cytoplasm)
   Genes: PF3D7_0714700

203. trna_cys
   tRNA_Cys <=>  (cytoplasm)
   Genes: PF3D7_1370100

204. trna_gly
   tRNA_Gly <=>  (cytoplasm)
   Genes: PF3D7_1103200 or PF3D7_1370200

205. trna_his
   tRNA_His <=>  (cytoplasm)
   Genes: PF3D7_0706900

206. trna_ile
   tRNA_Ile <=>  (cytoplasm)
   Genes: PF3D7_0312700 or PF3D7_0410200

207. trna_leu
   tRNA_Leu <=>  (cytoplasm)
   Genes: PF3D7_0510600 or PF3D7_0527800 or PF3D7_0620900 or PF3D7_0714800 or PF3D7_1103300

208. trna_lys
   tRNA_Lys <=>  (cytoplasm)
   Genes: PF3D7_0707100 or PF3D7_0707000

209. trna_pro
   tRNA_Pro <=>  (cytoplasm)
   Genes: PF3D7_1216800 or PF3D7_1418400 or PF3D7_1339200

210. trna_secys
   tRNA_SeCys <=>  (cytoplasm)
   Genes: PF3D7_1438200

211. trna_ser
   tRNA_Ser <=>  (cytoplasm)
   Genes: PF3D7_0410100 or PF3D7_0621600 or PF3D7_0714900 or PF3D7_1337600

212. trna_thr
   tRNA_Thr <=>  (cytoplasm)
   Genes: PF3D7_0706800 or PF3D7_0730700 or PF3D7_1355400

213. trna_tyr
   tRNA_Tyr <=>  (cytoplasm)
   Genes: PF3D7_0702800

214. trna_val
   tRNA_Val <=>  (cytoplasm)
   Genes: PF3D7_0312600 or PF3D7_0730600 or PF3D7_1251900

215. trna_arg
   tRNA_Arg <=>  (cytoplasm)
   Genes: PF3D7_0529600 or PF3D7_1370000 or PF3D7_1369800 or PF3D7_1341000

216. trna_met
   tRNA_Met <=>  (cytoplasm)
   Genes: PF3D7_1438300 or PF3D7_1339100

217. trna_asn
   tRNA_Asn <=>  (cytoplasm)
   Genes: PF3D7_0403000

218. trna_gln
   tRNA_Gln <=>  (cytoplasm)
   Genes: PF3D7_0203500

219. trna_glu
   tRNA_Glu <=>  (cytoplasm)
   Genes: PF3D7_0411600 or PF3D7_0527700 or PF3D7_1252000

220. trna_phe
   tRNA_Phe <=>  (cytoplasm)
   Genes: PF3D7_0514400

221. trna_trp
   tRNA_Trp <=>  (cytoplasm)
   Genes: PF3D7_1369900

222. fldox_exp
   => flavodoxin_oxidized  (apicoplast)
   Genes: PFI1140w

223. FLDO_ap
   2 flavodoxin_oxidized + H + Nicotinamide adenine dinucleotide phosphate reduced => 2 flavodoxin_reduced + NADP+  (apicoplast)

224. FLDR_ap
   2 flavodoxin_reduced + NADP+ => 2 flavodoxin_oxidized + H + Nicotinamide adenine dinucleotide phosphate reduced  (apicoplast)
   Genes: PF07_0085 or PF11_0407 or PFF1115w

225. 2dr_p
   2 Deoxy D ribose 5 phosphate <=> 2 Deoxy D ribose 1 phosphate  (cytoplasm)

226. acp_exp
   => apoprotein acyl carrier protein  (cytoplasm)
   Genes: PFB0385w

227. uri_gf
   ATP + Uridine => ADP + UMP  (cytoplasm)

228. mthgxl_s
   Dihydroxyacetone_phosphate => Methylglyoxal  (cytoplasm)

229. ACP1
   FMN + H2O => Phosphate + Riboflavin  (cytoplasm)
   Genes: PFI0880c or PF14_0282 or PF14_0036

230. THZPSN_mt
   L_Cysteine + 1 deoxy D xylulose 5 phosphate + L_Tyrosine => 4 Hydroxy benzyl alcohol + 4 Methyl 5 2 hydroxyethyl thiazole + L_Alanine + CO2  (mitochondria)
   Genes: (MAL7P1_150 or PF07_0068) and (PF13_0182 or PF13_0344)

231. DHCRD1
   dihydroceramide + NADP+ + 0.5 O2 => ceramide + H2O + H + Nicotinamide adenine dinucleotide phosphate reduced  (cytoplasm)

232. 2_7_8_3
   CDPcholine + ceramide + H => CMP + sphingomyelin  (cytoplasm)
   Genes: PFF1215w or PFF1210w

233. DHCRD2
   dihydroceramide + FAD + 0.5 O2 => ceramide + FADH2 + H2O  (cytoplasm)

234. HBZOPT_mt
   4_Hydroxybenzoate + all trans Octaprenyl diphosphate => 3 Octaprenyl 4 hydroxybenzoate + 2 Diphosphate  (mitochondria)
   Genes: PFF0370w

235. OPHBDC_mt
   3 Octaprenyl 4 hydroxybenzoate + H => 2_Octaprenylphenol + CO2  (mitochondria)

236. OPHHX_mt
   2_Octaprenylphenol + Nicotinamide adenine dinucleotide phosphate reduced + 0.5 O2 => 2 Octaprenyl 6 hydroxyphenol + H2O + NADP+  (mitochondria)
   Genes: PF08_0068

237. OHPHM_mt
   2 Octaprenyl 6 hydroxyphenol + S Adenosyl L methionine => 2 Octaprenyl 6 methoxyphenol + S Adenosyl L homocysteine + H  (mitochondria)
   Genes: MAL7P1_130 or PFI0815c

238. OMPHHX mt
   2 Octaprenyl 6 methoxyphenol + 0.5 O2 => 2 Octaprenyl 6 methoxy 1 4 benzoquinol  (mitochondria)
   Genes: PF08_0068

239. OMBZLM_mt
   2 Octaprenyl 6 methoxy 1 4 benzoquinol + S Adenosyl L methionine => 2 Octaprenyl 3 methyl 6 methoxy 1 4 benzoquinol + S Adenosyl L homocysteine + H  (mitochondria)
   Genes: PFB0220w or PFD0350w

240. OMMBLHX_mt
   2 Octaprenyl 3 methyl 6 methoxy 1 4 benzoquinol + 0.5 O2 => 2 Octaprenyl 3 methyl 5 hydroxy 6 methoxy 1 4 benzoquinol  (mitochondria)
   Genes: PF08_0068

241. DMQMT_mt
   2 Octaprenyl 3 methyl 5 hydroxy 6 methoxy 1 4 benzoquinol + S Adenosyl L methionine => S Adenosyl L homocysteine + H + Ubiquinol_8  (mitochondria)
   Genes: MAL7P1_130 or PFI0815c

242. GLUDy_ap
   L_Glutamate + H2O + NADP+ <=> 2_Oxoglutarate + Nicotinamide adenine dinucleotide phosphate reduced + Ammonia  (apicoplast)
   Genes: PF14_0286

243. DOLPMT3
   0.1 Dolichyl phosphate D-mannose + 0.1 alpha-D-Mannosyl)6-beta-D-mannosyl-diacetylchitobiosyldiphosphodolichol => 0.1 Dolichol_phosphate + H + 0.1 alpha-D-Mannosyl)7-beta-D-mannosyl-diacetylchitobiosyldiphosphodolichol  (cytoplasm)
   Genes: MAL13P1_210

244. DOLPMT4
   0.1 Dolichyl phosphate D-mannose + 0.1 alpha-D-Mannosyl)7-beta-D-mannosyl-diacetylchitobiosyldiphosphodolichol => 0.1 Dolichol_phosphate + H + 0.1 alpha-D-Mannosyl)8-beta-D-mannosyl-diacetylchitobiosyldiphosphodolichol  (cytoplasm)
   Genes: MAL13P1_210

245. HMGLB
   Hemoglobin [cytoplasm] => 36 L_Alanine [cytoplasm] + 6 L_Arginine [cytoplasm] + 10 L_Asparagine [cytoplasm] + 15 L_Aspartate [cytoplasm] + 3 L_Cysteine [cytoplasm] + 4 L_Glutamine [cytoplasm] + 12 L_Glutamate [cytoplasm] + 20 Glycine [cytoplasm] + 19 L_Histidine [cytoplasm] + 36 L_Leucine [cytoplasm] + 22 L_Lysine [cytoplasm] + 5 L_Methionine [cytoplasm] + 15 L_Phenylalanine [cytoplasm] + Protoheme C34H30FeN4O4 [fv] + 14 L_Proline [cytoplasm] + 16 L_Serine [cytoplasm] + 16 L_Threonine [cytoplasm] + 3 L_Tryptophan [cytoplasm] + 6 L_Tyrosine [cytoplasm] + 31 L_Valine [cytoplasm]
   Genes: ((PF14_0076 and PF14_0077 and PF14_0078 and PF14_0075 and PF13_0133 and PF3D7_0311700 and PF3D7_1033800 and PF3D7_1465700 and PF3D7_1430200 and PF3D7_0808200) or (PF11_0161 and PF11_0162 and PF11_0165)) and MAL13P1_56 and PF14_0015 and PF14_0517 and PFI1570c and PF11_0174 and PFL2290w and PF13_0322 and PF14_0439 and PFE1360c and MAL8P1_140 and PF10_0150 and PF14_0327 and PFF1430c and PFE0355c and PFE0370c and PF11_0381 and PF14_0574

246. cys_br
   L-Cystine + H + Nicotinamide adenine dinucleotide reduced <=> 2 L_Cysteine + NAD+  (cytoplasm)

247. GLNGLU
   ADP + L Glutaminyl tRNA Gln + L_Glutamate + Phosphate <=> ATP + L_Glutamine + L Glutamyl tRNA Glu  (cytoplasm)
   Genes: PFD0780w and PFF1395c

248. Protein
   0.1364 L Alanyl tRNA Ala + 0.1349 L Arginyl tRNA Arg + 0.6245 L Asparaginyl tRNA Asn + 0.2994 L Aspartyl tRNA Asp + 0.0674 L Cysteinyl tRNA Cys + 0.1 N Formylmethionyl tRNA + 0.1353 L Glutaminyl tRNA Gln + 0.3505 L Glutamyl tRNA Glu + 0.1827 Glycyl tRNA Gly + 0.1063 L Histidyl tRNA His + 0.3566 L Isoleucyl tRNA Ile + 0.3405 L Leucyl tRNA Leu + 0.5124 L Lysine tRNA Lys + 0.1019 L Methionyl tRNA Met + 0.1823 L Phenylalanyl tRNA Phe + 0.1085 L Prolyl tRNA Pro + 0.3055 L Seryl tRNA Ser + 0.2045 L Threonyl tRNA Thr + 0.02095 L Tryptophanyl tRNA Trp + 0.1379 L Tyrosyl tRNA Tyr + 0.203 L Valyl tRNA Val => protein  (cytoplasm)

249. HMBZ
   Protoheme C34H30FeN4O4 => hemozoin  (fv)
   Genes: PF14_0446

250. DUMPK
   ATP + dUMP => ADP + dUDP  (cytoplasm)
   Genes: PFL2465c

251. 1_7_1_3_mt
   H + Nicotinamide adenine dinucleotide phosphate reduced + Nitrate => H2O + NADP+ + Nitrite  (mitochondria)
   Genes: PF13_0353

252. nitrite reductase [NAD(P)H]
   5 H + 3 Nicotinamide adenine dinucleotide reduced + Nitrite => 2 H2O + 3 NAD+ + Ammonium  (mitochondria)
   Genes: PF07_0085

253. 1_7_1_1_mt
   H + Nicotinamide adenine dinucleotide reduced + Nitrate => H2O + NAD+ + Nitrite  (mitochondria)
   Genes: PF13_0353

254. HMT
   S Adenosyl L methionine + L_Homocysteine => 2 L_Methionine  (cytoplasm)
   Genes: PFL1625w

255. ORNCT
   Carbamoyl_phosphate + Ornithine => citrul + Phosphate  (cytoplasm)
   Genes: MAL13P1_221

256. PNTH
   H2O + pnte <=> 2aeth + R_Pantothenate  (cytoplasm)

257. PNTK2
   ATP + pnte => ADP + Pantetheine 4 phosphate  (cytoplasm)
   Genes: PF14_0200

258. PSTK
   ATP + L Seryl tRNA Sec <=> ADP + psertrna_sec  (cytoplasm)
   Genes: PFA0185w

259. PYRDAT
   Pyridoxal => pyrdat  (cytoplasm)
   Genes: MAL13P1_324 or PF14_0088

260. 2.4.1.141
   N-Acetyl-D-glucosaminyldiphosphodolichol, human liver homolog + UDP N acetyl D glucosamine <=> alpha-D-Glucosyl)3-(alpha-D-mannosyl)8-beta-D-mannosyl-diacetylchitobiosyldiphosphodolichol + UDP  (cytoplasm)
   Genes: PFB0515w or MAL8P1_133

261. THZPSN_mt2
   L_Cysteine + 1 deoxy D xylulose 5 phosphate + Glycine => 4 Hydroxy benzyl alcohol + 4 Methyl 5 2 hydroxyethyl thiazole + L_Alanine + CO2  (mitochondria)
   Genes: (MAL7P1_150 or PF07_0068) and (PF13_0182 or PF13_0344)

262. PYK_ap2
   GDP C10H12N5O11P2 + H + Phosphoenolpyruvate => GTP C10H12N5O14P3 + Pyruvate  (apicoplast)
   Genes: PF10_0363

263. AMPPT2
   ADP + GDP <=> AMP + GTP  (cytoplasm)
   Genes: PFD0755c

264. SPMS2
   S_Adenosylmethioninamine + Spermidine => 5_Methylthioadenosine + H + sperm  (cytoplasm)
   Genes: PF11_0301

265. adenosine deaminase
   5_Methylthioadenosine + H2O + H => 5_methylthioinosine + Ammonium  (cytoplasm)
   Genes: PF10_0289

266. Gp4Ghydrolase,assymetrically
   P1 P4 Bis 5 guanosyl tetraphosphate + H2O => GMP + GTP + 2 H  (cytoplasm)
   Genes: PFE1035c

267. CYOR_u6m_mt
   2 Ferricytochrome_c + Ubiquinol_8 => 2 Ferrocytochrome_c + 2 H + Ubiquinone_8  (mitochondria)
   Genes: PF14_0248 and PF14_0373 and PF10_0120 and PF3D7_0211300 and mal_mito_3

268. DHORD2_mt
   S_Dihydroorotate + Ubiquinone_8 => Orotate + Ubiquinol_8  (mitochondria)
   Genes: PFF0160c

269. SMPD3l_host
   H2O + sphmyln_host => Choline_phosphate + ceramide + H  (cytoplasm)
   Genes: PFL1870c

270. SPODMc
   2 H + 2 Superoxide_anion => Hydrogen_peroxide + O2  (cytoplasm)
   Genes: PF08_0071

271. SPODM_mt
   2 H + 2 Superoxide_anion => Hydrogen_peroxide + O2  (mitochondria)
   Genes: PFF1130c

272. THIORDXi_mt
   ROOH + Hydrogen_peroxide + Reduced_thioredoxin => ROH + 2 H2O + Oxidized_thioredoxin  (mitochondria)
   Genes: PFL0725w

273. GST12_c
   Reduced_glutathione + protein_t => gthox_protein  (cytoplasm)
   Genes: PF3D7_1419300

274. GST12_e
   Reduced_glutathione + protein_t => gthox_protein  (extracellular)
   Genes: PF3D7_1121600

275. THIORDXi_mt2
   proteinSS + Reduced_thioredoxin => proteinSHSH + Oxidized_thioredoxin  (mitochondria)
   Genes: PFL0725w

276. MDHc
   L_Malate + NAD+ <=> H + Nicotinamide adenine dinucleotide reduced + Oxaloacetate  (cytoplasm)
   Genes: PFF0895w

277. GHMT2r_ap
   L-Serine + 5,6,7,8-Tetrahydrofolate <=> Glycine + H2O + 5,10-Methylenetetrahydrofolate  (apicoplast)
   Genes: PFL1720w

278. GLYCL_mt
   Glycine + NAD+ + 5 6 7 8 Tetrahydrofolate <=> CO2 + 5 10 Methylenetetrahydrofolate + Nicotinamide adenine dinucleotide reduced + Ammonium  (mitochondria)
   Genes: (PF13_0345 or MAL13P1.390 [MAL13P1_._390] or PF14_0497) and PFL1550w and PF11_0339

279. pe_prod1
   phosphatidylethanolamine didodecanoyl n C120 => all_pe  (cytoplasm)

280. pe_prod2
   phosphatidylethanolamine ditetradecanoyl n C140 => all_pe  (cytoplasm)

281. pe_prod3
   phosphatidylethanolamine ditetradec 7 enoyl n C141 => all_pe  (cytoplasm)

282. pe_prod4
   phosphatidylethanolamine dihexadecanoyl n C160 => all_pe  (cytoplasm)

283. pe_prod5
   phosphatidylethanolamine dihexadec 9enoyl n C161 => all_pe  (cytoplasm)

284. pe_prod6
   phosphatidylethanolamine dioctadecanoyl n C180 => all_pe  (cytoplasm)

285. pe_prod7
   phosphatidylethanolamine dioctadec 11 enoyl n C181 => all_pe  (cytoplasm)

286. pe_prod9
   1 Acyl sn glycero 3 phosphoethanolamine n C120 => all_pe  (cytoplasm)

287. pe_prod10
   1 Acyl sn glycero 3 phosphoethanolamine n C140 => all_pe  (cytoplasm)

288. pe_prod11
   1 Acyl sn glycero 3 phosphoethanolamine n C141 => all_pe  (cytoplasm)

289. pe_prod12
   1 Acyl sn glycero 3 phosphoethanolamine n C160 => all_pe  (cytoplasm)

290. pe_prod13
   1 Acyl sn glycero 3 phosphoethanolamine n C161 => all_pe  (cytoplasm)

291. pe_prod14
   1 Acyl sn glycero 3 phosphoethanolamine n C180 => all_pe  (cytoplasm)

292. pe_prod15
   1 Acyl sn glycero 3 phosphoethanolamine n C181 => all_pe  (cytoplasm)

293. pe_prod16
   2 Acyl sn glycero 3 phosphoethanolamine n C120 => all_pe  (cytoplasm)

294. pe_prod17
   2 Acyl sn glycero 3 phosphoethanolamine n C140 => all_pe  (cytoplasm)

295. pe_prod18
   2 Acyl sn glycero 3 phosphoethanolamine n C141 => all_pe  (cytoplasm)

296. pe_prod19
   2 Acyl sn glycero 3 phosphoethanolamine n C160 => all_pe  (cytoplasm)

297. pe_prod20
   2 Acyl sn glycero 3 phosphoethanolamine n C161 => all_pe  (cytoplasm)

298. pe_prod21
   2 Acyl sn glycero 3 phosphoethanolamine n C180 => all_pe  (cytoplasm)

299. pe_prod22
   2 Acyl sn glycero 3 phosphoethanolamine n C181 => all_pe  (cytoplasm)

300. ps_prod1
   phosphatidylserine didodecanoyl n C120 => all_ps  (cytoplasm)

301. ps_prod2
   phosphatidylserine ditetradecanoyl n C140 => all_ps  (cytoplasm)

302. ps_prod3
   phosphatidylserine ditetradec 7 enoyl n C141 => all_ps  (cytoplasm)

303. ps_prod4
   phosphatidylserine dihexadecanoyl n C160 => all_ps  (cytoplasm)

304. ps_prod5
   phosphatidylserine dihexadec 9 enoyl n C161 => all_ps  (cytoplasm)

305. ps_prod6
   phosphatidylserine dioctadecanoyl n C180 => all_ps  (cytoplasm)

306. ps_prod7
   phosphatidylserine dioctadec 11 enoyl n C181 => all_ps  (cytoplasm)

307. pi_prod4
   phosphatidylinositol => all_pi  (cytoplasm)

308. pg_prod1
   Phosphatidylglycerol didodecanoyl n C120 => all_pg  (cytoplasm)

309. pg_prod2
   Phosphatidylglycerol ditetradecanoyl n C140 => all_pg  (cytoplasm)

310. pg_prod3
   Phosphatidylglycerol ditetradec 7 enoyl n C141 => all_pg  (cytoplasm)

311. pg_prod4
   Phosphatidylglycerol dihexadecanoyl n C160 => all_pg  (cytoplasm)

312. pg_prod5
   Phosphatidylglycerol dihexadec 9 enoyl n C161 => all_pg  (cytoplasm)

313. pg_prod6
   Phosphatidylglycerol dioctadecanoyl n C180 => all_pg  (cytoplasm)

314. pg_prod7
   Phosphatidylglycerol dioctadec 11 enoyl n C181 => all_pg  (cytoplasm)

315. acylpg_prod1
   acyl phosphatidylglycerol n C120 => all_apg  (cytoplasm)

316. acylpg_prod2
   acyl phosphatidylglycerol n C140 => all_apg  (cytoplasm)

317. acylpg_prod3
   acyl phosphatidylglycerol n C141 => all_apg  (cytoplasm)

318. acylpg_prod4
   acyl phosphatidylglycerol n C160 => all_apg  (cytoplasm)

319. acylpg_prod5
   acyl phosphatidylglycerol n C161 => all_apg  (cytoplasm)

320. acylpg_prod6
   acyl phosphatidylglycerol n C180 => all_apg  (cytoplasm)

321. acylpg_prod7
   acyl phosphatidylglycerol n C181 => all_apg  (cytoplasm)

322. acoa_prod2
   Acetoacetyl_CoA => Acyl-CoA  (cytoplasm)

323. acoa_prod8
   Malonyl CoA C24H33N7O19P3S => Acyl-CoA  (cytoplasm)

324. acoa_prod10
   Octadecynoyl CoA n C182CoA => Acyl-CoA  (cytoplasm)

325. acoa_prod13
   Propanoyl_CoA => Acyl-CoA  (cytoplasm)

326. GTHOr_ap
   Oxidized glutathione + H + Nicotinamide adenine dinucleotide phosphate reduced <=> 2 Reduced glutathione + NADP+  (apicoplast)
   Genes: PF14_0192

327. GTHP_ap
   ROOH + 2 Reduced glutathione + Hydrogen peroxide => ROH + Oxidized glutathione + 2 H2O  (apicoplast)
   Genes: PFL0595c

328. GTHP_ap2
   2 Reduced glutathione + proteinSS => Oxidized glutathione + proteinSHSH  (apicoplast)
   Genes: PFL0595c